Heavy Metal Tolerance in an organism or community that the file does not name
Subsystem of SRR9205836.asm1 (Gibbons-Lab/2021_microbiome_course_data), a genome-scale metabolic model of an organism or community that the file does not name. It holds 4 reactions and 2 genes.
The model file names no subsystems; reactions are grouped by the subsystem or pathway that their identifiers have in BiGG, VMH, KEGG or MetaCyc, so a group may be only a fragment of its pathway.

1. Cadmium  Cd2  transport out via proton antiport  cytosolexternal (CD2t5)
   Cadmium [cytosol] + H+ [periplasm] -> Cadmium [extracellular space] + H+ [cytosol]
   Genes: k141_41_480 and k141_60_396

2. Cadmium  Cd2  transport out via proton antiport  periplasmexternal (CD2t6)
   Cadmium [periplasm] + H+ [periplasm] -> Cadmium [extracellular space] + H+ [cytosol]
   Genes: k141_41_480 and k141_60_396

3. Zinc  Zn2  transport out via proton antiport  cytosolexternal (ZN2t5)
   H+ [periplasm] + Zinc [cytosol] -> H+ [cytosol] + Zinc [extracellular space]
   Genes: k141_41_480 and k141_60_396

4. Zinc  Zn2  transport out via proton antiport  periplasmexternal (ZN2t6)
   H+ [periplasm] + Zinc [periplasm] -> H+ [cytosol] + Zinc [extracellular space]
   Genes: k141_41_480 and k141_60_396